I48 (AGStecher/OMM12-Resource): L-isoleucine biosynthesis IV
Organism: Bacteroides caecimuris
19 reactions and 6 genes.

1. Propanoate:CoA ligase (AMP-forming), EC 6.2.1.17
   ATP + CoA + Propionate -> H+ + AMP + PPi + Propionyl-CoA  (cytosol)
   Genes: QQR18871_1

2. L-Leucine:2-oxoglutarate aminotransferase, EC 2.6.1.42
   2-Oxoglutarate + L-Leucine <-> L-Glutamate + 4MOP  (cytosol)
   Genes: QQR18763_1

3. L-Valine:2-oxoglutarate aminotransferase, EC 2.6.1.42
   2-Oxoglutarate + L-Valine <-> L-Glutamate + 3-Methyl-2-oxobutanoate  (cytosol)
   Genes: QQR18763_1

4. L-Isoleucine:2-oxoglutarate aminotransferase, EC 2.6.1.42
   2-Oxoglutarate + L-Isoleucine <-> L-Glutamate + 3MOP  (cytosol)
   Genes: QQR18763_1

5. 2,3-Dihydroxy-3-methylbutanoate hydro-lyase, EC 4.2.1.9
   2,3-Dihydroxy-isovalerate -> H2O + 3-Methyl-2-oxobutanoate  (cytosol)
   Genes: QQR16635_1

6. ATP:propanoate adenylyltransferase, EC 6.2.1.17
   ATP + Propionate -> PPi + Propionyladenylate  (cytosol)
   Genes: QQR18871_1

7. Propionyladenylate:CoA propionyltransferase, EC 6.2.1.17
   CoA + Propionyladenylate -> H+ + AMP + Propionyl-CoA  (cytosol)
   Genes: QQR18871_1

8. 2-oxobutanoate:ferredoxin 2-oxidoreductase (CoA-propionylating), EC 1.2.7.7
   CoA + 2-Oxobutyrate + 2 Oxidizedferredoxin -> CO2 + H+ + Propionyl-CoA + 2 Reducedferredoxin  (cytosol)
   Genes: QQR17875_1 and QQR17878_1

9. (R)-2,3-Dihydroxy-3-methylbutanoate hydro-lyase, EC 4.2.1.9
   (2R)-2,3-dihydroxy-3-methylbutanoate -> H2O + 3-Methyl-2-oxobutanoate  (cytosol)
   Genes: QQR16635_1

10. pyruvate:pyruvate acetaldehydetransferase (decarboxylating), EC 2.2.1.6, 4.1.3.18
   2 Pyruvate + H+ -> CO2 + ALCTT  (cytosol)
   Genes: QQR16636_1

11. 2-Acetolactate pyruvate-lyase (carboxylating), EC 2.2.1.6, 4.1.3.18
   ALCTT + TPP <-> Pyruvate + 2-Hydroxyethyl-ThPP  (cytosol)
   Genes: QQR16636_1

12. pyruvate:thiamin diphosphate acetaldehydetransferase (decarboxylating), EC 2.2.1.6, 4.1.3.18
   Pyruvate + H+ + TPP -> CO2 + 2-Hydroxyethyl-ThPP  (cytosol)
   Genes: QQR16636_1

13. (S)-2-Aceto-2-hydroxybutanoate pyruvate-lyase (carboxylating), EC 2.2.1.6, 4.1.3.18
   2-Hydroxyethyl-ThPP + 2-Oxobutyrate <-> TPP + 2-Aceto-2-hydroxybutanoate  (cytosol)
   Genes: QQR16636_1

14. (S)-2-Acetolactate pyruvate-lyase (carboxylating), EC 2.2.1.6, 4.1.3.18
   TPP + (2S)-2-hydroxy-2-methyl-3-oxobutanoate <-> Pyruvate + 2-Hydroxyethyl-ThPP  (cytosol)
   Genes: QQR16636_1

15. pyruvate:2-oxobutanoate acetaldehydetransferase (decarboxylating), EC 2.2.1.6, 4.1.3.18
   Pyruvate + H+ + 2-Oxobutyrate -> CO2 + 2-Aceto-2-hydroxybutanoate  (cytosol)
   Genes: QQR16636_1

16. ketol-acid reductoisomerase (2-Acetolactate), EC 1.1.1.383
   H+ + NADPH + 2-Aceto-2-hydroxybutanoate <-> NADP + 2,3-Dihydroxy-3-methylvalerate  (cytosol)

17. (R)-2,3-Dihydroxy-3-methylpentanoate hydro-lyase, EC 4.2.1.9
   2,3-Dihydroxy-3-methylvalerate -> H2O + 3MOP  (cytosol)
   Genes: QQR16635_1

18. dihydroxy-acid dehydratase (2,3-dihydroxy-3-methylpentanoate), EC 4.2.1.9
   2,3-Dihydroxy-3-methylvalerate -> H2O + (R)-2-Oxo-3-methylpentanoate  (cytosol)
   Genes: QQR16635_1

19. pyruvate:pyruvate acetaldehydetransferase (decarboxylating), EC 2.2.1.6, 4.1.3.18
   2 Pyruvate + H+ -> CO2 + (2S)-2-hydroxy-2-methyl-3-oxobutanoate  (cytosol)
   Genes: QQR16636_1

Genes: QQR16636_1, QQR18871_1, QQR18763_1, QQR16635_1, QQR17875_1, QQR17878_1